Purine and Pyrimidine Biosynthesis in Bacteroides thetaiotaomicron VPI-5482
Subsystem of BT (mendessoares/MMinte), a genome-scale metabolic model of Bacteroides thetaiotaomicron VPI-5482. It holds 23 reactions and 27 genes.
The model file names no subsystems; reactions are grouped by the subsystem or pathway that their identifiers have in BiGG, VMH, KEGG or MetaCyc, so a group may be only a fragment of its pathway.

reaction | equation | compartment | EC | gene rule | PMID
adenylosuccinate synthase | asp-L + GTP C10H12N5O14P3 + IMP C10H11N4O8P → N6-(1,2-Dicarboxyethyl)-AMP + GDP C10H12N5O11P2 + 2 H+ + Phosphate | cytosol | 6.3.4.4 | BT_1843 | -
adenylsuccinate lyase | N6-(1,2-Dicarboxyethyl)-AMP ⇌ AMP C10H12N5O7P + Fumarate | cytosol | 4.3.2.2 | BT_3871 | -
adenylosuccinate lyase | (S)-2-[5-Amino-1-(5-phospho-D-ribosyl)imidazole-4-carboxamido]succinate ⇌ 5-Amino-1-(5-Phospho-D-ribosyl)imidazole-4-carboxamide + Fumarate | cytosol | 4.3.2.2 | BT_3871 | -
phosphoribosylaminoimidazolecarboxamide formyltransferase | 10-Formyltetrahydrofolate + 5-Amino-1-(5-Phospho-D-ribosyl)imidazole-4-carboxamide ⇌ 5-Formamido-1-(5-phospho-D-ribosyl)imidazole-4-carboxamide + 5,6,7,8-Tetrahydrofolate | cytosol | 2.1.2.3 | BT_3812 | -
IMP cyclohydrolase | H2O + IMP C10H11N4O8P ⇌ 5-Formamido-1-(5-phospho-D-ribosyl)imidazole-4-carboxamide | cytosol | 2.1.2.3, 3.5.4.10 | BT_3812 | -
Fumarate dependent DHORD | (S)-Dihydroorotate + Fumarate → Orotate C5H3N2O4 + Succinate | cytosol | 1.3.98.1 | BT_1009 or (BT_0891 and BT_0892) | -
orotate phosphoribosyltransferase | Orotidine 5'-phosphate + Diphosphate ⇌ Orotate C5H3N2O4 + 5-Phospho-alpha-D-ribose 1-diphosphate | cytosol | 2.4.2.10 | BT_3731 | -
glutamine phosphoribosyldiphosphate amidotransferase | gln-L + H2O + 5-Phospho-alpha-D-ribose 1-diphosphate → glu-L + Diphosphate + 5-Phospho-beta-D-ribosylamine | cytosol | 2.4.2.14 | BT_0555 or BT_4582 | -
phosphoribosylaminoimidazole carboxylase (mutase rxn) | 5-amino-1-(5-phospho-D-ribosyl)imidazole-4-carboxylate ⇌ 5-phosphoribosyl-5-carboxyaminoimidazole | cytosol | 5.4.99.18 | BT_2518 | -
aspartate carbamoyltransferase | asp-L + Carbamoyl phosphate → N-Carbamoyl-L-aspartate + H+ + Phosphate | cytosol | 2.1.3.2 | BT_0741 and BT_0742 | -
dihydroorotase | (S)-Dihydroorotate + H2O ⇌ N-Carbamoyl-L-aspartate + H+ | cytosol | 3.5.2.3 | BT_0250 | -
CTP synthase (glutamine) | ATP C10H12N5O13P3 + gln-L + H2O + UTP C9H11N2O15P3 → ADP C10H12N5O10P2 + CTP C9H12N3O14P3 + glu-L + 2 H+ + Phosphate | cytosol | 6.3.4.2 | BT_0590 | -
(S)-Dihydroorotateoxygen oxidoreductase | (S)-Dihydroorotate + O2 → Hydrogen peroxide + Orotate C5H3N2O4 | cytosol | 1.3.99.11 | BT_1009 or (BT_0891 and BT_0892) | -
GAR transformylase-T | ATP C10H12N5O13P3 + Formate + N1-(5-Phospho-D-ribosyl)glycinamide → ADP C10H12N5O10P2 + N2-Formyl-N1-(5-phospho-D-ribosyl)glycinamide + H+ + Phosphate | cytosol | 2.1.2, 2.1.2.- | BT_0704 | -
phosphoribosylformylglycinamidine synthase | ATP C10H12N5O13P3 + N2-Formyl-N1-(5-phospho-D-ribosyl)glycinamide + gln-L + H2O → ADP C10H12N5O10P2 + 2-(Formamido)-N1-(5-phospho-D-ribosyl)acetamidine + glu-L + H+ + Phosphate | cytosol | 6.3.5.3 | BT_1733 | -
phosphoribosylaminoimidazole synthase | ATP C10H12N5O13P3 + 2-(Formamido)-N1-(5-phospho-D-ribosyl)acetamidine → ADP C10H12N5O10P2 + 5-amino-1-(5-phospho-D-ribosyl)imidazole + 2 H+ + Phosphate | cytosol | 6.3.3.1 | BT_4211 | -
phosphoribosylaminoimidazole carboxylase | 5-amino-1-(5-phospho-D-ribosyl)imidazole + ATP C10H12N5O13P3 + Bicarbonate → 5-phosphoribosyl-5-carboxyaminoimidazole + ADP C10H12N5O10P2 + H+ + Phosphate | cytosol | 6.3.4.18 | BT_2518 | -
IMP dehydrogenase | H2O + IMP C10H11N4O8P + NAD+ → H+ + NADH + Xanthosine 5'-phosphate | cytosol | 1.1.1.205 | BT_3845 | -
GMP synthase | ATP C10H12N5O13P3 + gln-L + H2O + Xanthosine 5'-phosphate → AMP C10H12N5O7P + glu-L + GMP C10H12N5O8P + 2 H+ + Diphosphate | cytosol | 6.3.5.2 | BT_2419 or BT_4265 | -
guanylate kinase (GMPdATP) | DATP C10H12N5O12P3 + GMP C10H12N5O8P ⇌ DADP C10H12N5O9P2 + GDP C10H12N5O11P2 | cytosol | 2.7.4.8 | BT_2009 | -
orotidine-5'-phosphate decarboxylase | H+ + Orotidine 5'-phosphate → CO2 + UMP C9H11N2O9P | cytosol | 4.1.1.23 | BT_4209 | -
phosphoribosylaminoimidazolesuccinocarboxamide synthase | 5-amino-1-(5-phospho-D-ribosyl)imidazole-4-carboxylate + asp-L + ATP C10H12N5O13P3 → (S)-2-[5-Amino-1-(5-phospho-D-ribosyl)imidazole-4-carboxamido]succinate + ADP C10H12N5O10P2 + H+ + Phosphate | cytosol | 6.3.2.6 | BT_4217 | -
yUMP synthetase | Alpha-D-Ribose 5-phosphate + Uracil ⇌ H2O + Pseudouridine 5 phosphate C9H11N2O9P | cytosol | - | (BT_3872 and BT_4501) or (BT_3213 and BT_4237) | -

Genes: BT_3871, BT_1843, BT_3812, BT_2518, BT_0741, BT_0742, BT_0590, BT_1009, BT_0891, BT_0892, BT_0250, BT_0704, BT_2009, BT_0555, BT_4582, BT_2419, BT_4265, BT_3845, BT_4209, BT_3731, BT_4211, BT_4217, BT_1733, BT_3872, BT_4501, BT_3213, BT_4237